One subsystem of Lactobacillus rhamnosus strain 870_LRHA (Tjmoutinho/Lactobacillus), a genome-scale metabolic model of Lacticaseibacillus rhamnosus: 4 reactions and 4 genes.
The model file names no subsystems; reactions are grouped by the subsystem or pathway that their identifiers have in BiGG, VMH, KEGG or MetaCyc, so a group may be only a fragment of its pathway.

1. Palmitoyl-CoA:retinol O-acyltransferase, EC 2.3.1.76
   Palmitoyl-CoA + Retinol <-> CoA + Retinol palmitate  (cytosol)
   Genes: 47715__SBML_DOTlSBML_DOT__peg_._1418

2. Acyl-CoA:retinol O-acyltransferase, EC 2.3.1.76
   Retinol + Acyl-CoA <-> CoA + H+ + Retinyl ester  (cytosol)
   Genes: 47715__SBML_DOTlSBML_DOT__peg_._1418

3. Retinol:NAD+ oxidoreductase, EC 1.1.1.1, 1.1.1.105
   NAD + Retinol <-> NADH + H+ + Retinal  (cytosol)
   Genes: 47715__SBML_DOTlSBML_DOT__peg_._1244 or 47715__SBML_DOTlSBML_DOT__peg_._1265 or 47715__SBML_DOTlSBML_DOT__peg_._1701

4. Palmitoyl-CoA:retinol O-acyltransferase, EC 2.3.1.76
   Palmitoyl-CoA + 11-cis-Retinol <-> CoA + 11-cis-Retinyl palmitate  (cytosol)
   Genes: 47715__SBML_DOTlSBML_DOT__peg_._1418

Subsystem: Retinol metabolism